Transport, Outer Membrane in an organism or community that the file does not name
Subsystem of SRR9220406.asm1 (Gibbons-Lab/2021_microbiome_course_data), a genome-scale metabolic model of an organism or community that the file does not name. It holds 87 reactions and 28 genes.
The model file names no subsystems; reactions are grouped by the subsystem or pathway that their identifiers have in BiGG, VMH, KEGG or MetaCyc, so a group may be only a fragment of its pathway.

reaction | equation | compartment | EC | gene rule | PMID
1,4-alpha-D-glucan transport via diffusion (extracellular to periplasm) irreversible | 1,4-alpha-D-glucan [extracellular space] → 1,4-alpha-D-glucan [periplasm] | several | 2.4.1.161 | k141_84_31 | -
2 5 diketo D gluconate transport via diffusion  extracellular to periplasm | 2,5-diketo-D-gluconate [extracellular space] ⇌ 2,5-diketo-D-gluconate [periplasm] | several | - | - | -
3-methylbutanoic acid transport via diffusion (extracellular to periplasm) | 3-Methylbutanoic acid [extracellular space] ⇌ 3-Methylbutanoic acid [periplasm] | several | - | - | -
3OXOADPt LPAREN ex RPAREN | 3-Oxoadipate [extracellular space] ⇌ 3-Oxoadipate [periplasm] | several | - | - | -
P-aminobenzoyl glutamate transport via diffusion (extracellular to periplasm) | 4-aminobenzoyl-glutamate [extracellular space] ⇌ 4-aminobenzoyl-glutamate [periplasm] | several | - | k141_101_148 or k141_152_131 or k141_197_58 or k141_21_85 | -
6 acetylthiohexanoic acid transport via diffusion  extracellular to periplasm | 6 acetylthiohexanoic acid [extracellular space] → 6 acetylthiohexanoic acid [periplasm] | several | - | - | -
N-acetylneuraminate transport via diffusion (extracellular to periplasm) | N-Acetylneuraminate [extracellular space] ⇌ N-Acetylneuraminate [periplasm] | several | - | k141_101_148 or k141_152_131 or k141_163_79 | -
Adenosine transport via diffusion (extracellular to periplasm) | Adenosine [extracellular space] ⇌ Adenosine [periplasm] | several | - | k141_187_83 | -
Ai2 transport, outer membrane | (2R,4S)-2-methyl-2,3,3,4-tetrahydroxytetrahydrofuran [extracellular space] ⇌ (2R,4S)-2-methyl-2,3,3,4-tetrahydroxytetrahydrofuran [periplasm] | several | - | k141_101_148 or k141_152_131 or k141_197_58 or k141_21_85 | -
L Alaninylhistidine transport via diffusion  extracellular to periplasm | L alaninylhistidine [extracellular space] ⇌ L alaninylhistidine [periplasm] | several | - | - | -
L Alaninylleucine transport via diffusion  extracellular to periplasm | L alaninylleucine [extracellular space] ⇌ L alaninylleucine [periplasm] | several | - | - | -
L Alaninylthreonine transport via diffusion  extracellular to periplasm | L alaninylthreonine [extracellular space] ⇌ L alaninylthreonine [periplasm] | several | - | - | -
L Alaninyltryptophan transport via diffusion  extracellular to periplasm | L alaninyltryptophan [extracellular space] ⇌ L alaninyltryptophan [periplasm] | several | - | - | -
Ampicilin transport  extracellular | Ampicillin [extracellular space] ⇌ Ampicillin [periplasm] | several | - | - | -
Arsenate transporter (extracellular to periplasm) | Arsenate [extracellular space] ⇌ Arsenate [periplasm] | several | - | - | -
Benzoate transport via diffusion (extracellular to periplasm) | Benzoate [extracellular space] ⇌ Benzoate [periplasm] | several | - | - | -
L Carnosine transport via diffusion  extracellular to periplasm | L-Carnosine [extracellular space] ⇌ L-Carnosine [periplasm] | several | - | - | -
Chloramphenicol transport via TolC system | Chloramphenicol [periplasm] + H+ [periplasm] → Chloramphenicol [extracellular space] + H+ [cytosol] | several | - | (k141_134_39 and k141_168_28 and k141_187_31) or (k141_168_176 and k141_168_177 and k141_168_178) or (k141_168_28 and k141_187_31 and k141_187_32) or (k141_172_12 and k141_187_31 and k141_187_32) | -
Co transport via diffusion (extracellular to periplasm) | Carbon monoxide [extracellular space] ⇌ Carbon monoxide [periplasm] | several | - | none (spontaneous) | -
Coprogen transport via ton system (extracellular) | Coprogen [extracellular space] + H+ [periplasm] → Coprogen [periplasm] + H+ [cytosol] | several | - | (k141_168_1 and k141_168_2 and k141_26_7) or (k141_168_1 and k141_168_2 and k141_26_7 and k141_54_7) | -
Creatine transport via diffusion  extracellular to periplasm | Creatine cytosol [extracellular space] ⇌ Creatine cytosol [periplasm] | several | - | - | -
Cupper transport via ton system  extracellular | Copper [extracellular space] + H+ [periplasm] → Copper [periplasm] + H+ [cytosol] | several | - | k141_168_1 and k141_168_2 | -
Deoxyadenosine transport via diffusion (extracellular to periplasm) | Deoxyadenosine [extracellular space] ⇌ Deoxyadenosine [periplasm] | several | - | k141_187_83 | -
Deoxycytidine transport via diffusion (extracellular to periplasm) | Deoxycytidine [extracellular space] ⇌ Deoxycytidine [periplasm] | several | - | k141_187_83 | -
Fatty acid (dodecanoate) transport via facilitated irreversible diffusion (extracellular to periplasm) | Dodecanoate (n-C12:0) [extracellular space] → Dodecanoate (n-C12:0) [periplasm] | several | - | k141_81_40 | -
D ornithine transport via diffusion  extracellular to periplasm | D-Ornithine [extracellular space] ⇌ D-Ornithine [periplasm] | several | - | - | -
Doxorubicin transport via TolC system | Doxorubicin [periplasm] + H+ [periplasm] → Doxorubicin [extracellular space] + H+ [cytosol] | several | - | (k141_134_39 and k141_168_28 and k141_187_31) or (k141_168_28 and k141_187_31 and k141_187_32) | -
Deoxyuridine transport via diffusion (extracellular to periplasm) | Deoxyuridine [extracellular space] ⇌ Deoxyuridine [periplasm] | several | - | k141_187_83 | -
D valine transport via diffusion  extracellular to periplasm | D Valine [extracellular space] ⇌ D Valine [periplasm] | several | - | - | -
FAD transport, outer membrane | FAD [periplasm] ⇌ FAD [extracellular space] | several | - | k141_101_148 or k141_152_131 or k141_197_58 or k141_21_85 | -
Ferric-dicitrate transport via ton system (extracellular) | Fe(III)dicitrate [extracellular space] + H+ [periplasm] → Fe(III)dicitrate [periplasm] + H+ [cytosol] | several | - | (k141_168_1 and k141_168_2 and k141_198_8) or (k141_168_1 and k141_168_2 and k141_198_8 and k141_26_7) or (k141_168_1 and k141_168_2 and k141_26_7 and k141_92_136) | -
Ferric 2,3-dihydroxybenzoylserine transport via ton system (extracellular) | Ferric 2,3-dihydroxybenzoylserine [extracellular space] + H+ [periplasm] → Ferric 2,3-dihydroxybenzoylserine [periplasm] + H+ [cytosol] | several | - | (k141_168_1 and k141_168_2 and k141_26_7) or (k141_101_88 and k141_168_1 and k141_168_2 and k141_26_7) or (k141_152_1 and k141_168_1 and k141_168_2 and k141_26_7) or (k141_168_1 and k141_168_2 and k141_174_1 and k141_26_7) | -
Fe(III)hydroxamine transport via ton system (extracellular) | Fe(III)hydroxamate [extracellular space] + H+ [periplasm] → Fe(III)hydroxamate [periplasm] + H+ [cytosol] | several | - | (k141_168_1 and k141_168_2 and k141_26_7) or (k141_168_1 and k141_168_2 and k141_194_174 and k141_26_7) | -
Fe-enterobactin transport via ton system (extracellular) | Fe-enterobactin [extracellular space] + H+ [periplasm] → Fe-enterobactin [periplasm] + H+ [cytosol] | several | - | (k141_168_1 and k141_168_2 and k141_213_150) or (k141_168_1 and k141_168_2 and k141_26_7) or (k141_168_1 and k141_168_2 and k141_213_150 and k141_26_7) | -
Ferroxamine transport via ton system (extracellular) | Generic ferrioxamine-Fe-III [extracellular space] + H+ [periplasm] → Generic ferrioxamine-Fe-III [periplasm] + H+ [cytosol] | several | - | (k141_168_1 and k141_168_2 and k141_194_174) or (k141_168_1 and k141_168_2 and k141_26_7) or (k141_168_1 and k141_168_2 and k141_194_174 and k141_26_7) | -
FMN transport, outer membrane | FMN C17H19N4O9P [periplasm] ⇌ FMN C17H19N4O9P [extracellular space] | several | - | k141_101_148 or k141_152_131 or k141_197_58 or k141_21_85 | -
Fusidic acid transport via TolC system | Fusidic acid [periplasm] + H+ [periplasm] → Fusidic acid [extracellular space] + H+ [cytosol] | several | - | (k141_134_39 and k141_168_28 and k141_187_31) or (k141_168_28 and k141_187_31 and k141_187_32) | -
L Glycinylglutamine transport via diffusion  extracellular to periplasm | L glycinylglutamine [extracellular space] ⇌ L glycinylglutamine [periplasm] | several | - | - | -
L Histidinylglycine transport via diffusion  extracellular to periplasm | L glycinylglutamate [extracellular space] ⇌ L glycinylglutamate [periplasm] | several | - | - | -
L Glycinylglycine transport via diffusion  extracellular to periplasm | Glycylglycine [extracellular space] ⇌ Glycylglycine [periplasm] | several | - | - | -
L Glycinylmethionine transport via diffusion  extracellular to periplasm | L Glycinylmethionine [extracellular space] ⇌ L Glycinylmethionine [periplasm] | several | - | - | -
L GlyPhe transport via diffusion  extracellular to periplasm | Glycylphenylalanine [extracellular space] ⇌ Glycylphenylalanine [periplasm] | several | - | - | -
L Glycinylserine transport via diffusion  extracellular to periplasm | L glycinylserine [extracellular space] ⇌ L glycinylserine [periplasm] | several | - | - | -
Guanine transport via diffusion (extracellular to periplasm) | Guanine [extracellular space] ⇌ Guanine [periplasm] | several | - | k141_187_83 | -
S 3 Hydroxyacetylthio acid transport diffusion C40  extracellularperiplasm | 3 Hydroxy 4 acetylthiobutanoic acid [periplasm] ⇌ 3 Hydroxy 4 acetylthiobutanoic acid [extracellular space] | several | - | - | -
Hexadecanoate transport via facilitated irreversible diffusion (extracellular to periplasm) | Hexadecanoate (n-C16:0) [extracellular space] → Hexadecanoate (n-C16:0) [periplasm] | several | - | k141_81_40 | -
Hexadecenoate transport via facilitated irreversible diffusion (extracellular to periplasm) | Hexadecenoate (n-C16:1) [extracellular space] → Hexadecenoate (n-C16:1) [periplasm] | several | - | k141_81_40 | -
L Histidinylglycine transport via diffusion  extracellular to periplasm | L histidinylglycine [extracellular space] ⇌ L histidinylglycine [periplasm] | several | - | - | -
L Histidinylhistidine transport via diffusion  extracellular to periplasm | L histidinylhistidine [extracellular space] ⇌ L histidinylhistidine [periplasm] | several | - | - | -
4-hydroxyphenylacetate transport via diffusion (extracellular to periplasm) | 4-Hydroxyphenylacetate [extracellular space] ⇌ 4-Hydroxyphenylacetate [periplasm] | several | - | k141_101_148 or k141_152_131 or k141_197_58 or k141_21_85 | -
Heptanoate transport via diffusion  extracellular to periplasm | Heptanoate [extracellular space] → Heptanoate [periplasm] | several | - | - | -
Indole 3 acetate transport  exterior | Indole 3 acetate [periplasm] ⇌ Indole 3 acetate [extracellular space] | several | - | - | -
Inosine transport via diffusion (extracellular to periplasm) | Inosine [extracellular space] ⇌ Inosine [periplasm] | several | - | k141_187_83 | -
Leucylleucine transport via diffusion  extracellular to periplasm | Leucylleucine [extracellular space] ⇌ Leucylleucine [periplasm] | several | - | - | -
Linoleic acid  n C182  transport periplasm | Linoleic acid (all cis C18:2) n-6 [extracellular space] → Linoleic acid (all cis C18:2) n-6 [periplasm] | several | - | - | -
Maltohexaose transport via diffusion (extracellular to periplasm) irreversible | Maltohexaose [extracellular space] → Maltohexaose [periplasm] | several | - | k141_84_31 | -
MaltopentaoseMaltotriose transport via diffusion (extracellular to periplasm) irreversible | Maltopentaose [extracellular space] → Maltopentaose [periplasm] | several | - | k141_84_31 | -
Maltotriose transport via diffusion (extracellular to periplasm) irreversible | Maltotriose [extracellular space] → Maltotriose [periplasm] | several | - | k141_84_31 | -
MaltotetraoseMaltotriose transport via diffusion (extracellular to periplasm) irreversible | Maltotetraose [extracellular space] → Maltotetraose [periplasm] | several | - | k141_84_31 | -
MaltoseMaltotriose transport via diffusion (extracellular to periplasm) irreversible | Maltose [extracellular space] → Maltose [periplasm] | several | - | k141_84_31 | -
1-O-methyl-Beta-D-glucuronate via diffusion (extracellular) | 1-O-methyl-Beta-D-glucuronate [extracellular space] ⇌ 1-O-methyl-Beta-D-glucuronate [periplasm] | several | - | k141_101_148 or k141_152_131 or k141_197_58 or k141_21_85 | -
Myo-inositol phosphate transport via diffusion (extracellular to periplasm) | Myo-Inositol hexakisphosphate [extracellular space] → Myo-Inositol hexakisphosphate [periplasm] | several | - | - | -
M xylene  outer membrane porin transport | M-Xylene [extracellular space] ⇌ M-Xylene [periplasm] | several | - | - | -
Nonanoate transport via diffusion  extracellular to periplasm | Nonanoate [extracellular space] → Nonanoate [periplasm] | several | - | - | -
Octadecanoate transport via facilitated irreversible diffusion (extracellular to periplasm) | Octadecanoate (n-C18:0) [extracellular space] → Octadecanoate (n-C18:0) [periplasm] | several | - | k141_81_40 | -
Octadecenoate (n-C18:1) transport via facilitated irreversible diffusion (extracellular to periplasm) | Octadecenoate (n-C18:1) [extracellular space] → Octadecenoate (n-C18:1) [periplasm] | several | - | k141_81_40 | -
Pentasulfonate transport via diffusion  extracellular to periplasm | Pentanesulfonate [extracellular space] ⇌ Pentanesulfonate [periplasm] | several | - | - | -
1  Phenyldecanoic acid transport via diffusion  extracellular to periplasm | 10 Phenyldecanoic acid [extracellular space] → 10 Phenyldecanoic acid [periplasm] | several | - | - | -
7 Phenylheptanoic acid transport via diffusion  extracellular to periplasm | 7 Phenylheptanoic acid [extracellular space] → 7 Phenylheptanoic acid [periplasm] | several | - | - | -
6 Phenylhexanoic transport via diffusion  extracellular to periplasm | 6 Phenylhexanoic acid [extracellular space] → 6 Phenylhexanoic acid [periplasm] | several | - | - | -
Heme ton dependend transport system  extracellular to periplasm | H+ [periplasm] + Protoheme [extracellular space] → H+ [cytosol] + Protoheme [periplasm] | several | - | k141_168_1 and k141_168_2 and k141_62_19 | -
9 Phenylnonanoic acid transport via diffusion  extracellular to periplasm | 9 Phenylnonanoic acid [extracellular space] → 9 Phenylnonanoic acid [periplasm] | several | - | - | -
8 Phenyloctanoic acid transport via diffusion  extracellular to periplasm | 8 Phenyloctanoic acid [extracellular space] → 8 Phenyloctanoic acid [periplasm] | several | - | - | -
5 Phenylvaleric acid transport via diffusion  extracellular to periplasm | 5 phenylvaleric acid [extracellular space] → 5 phenylvaleric acid [periplasm] | several | - | - | -
Pentanoate transport via diffusion (extracellular to periplasm) | Pentanoate [extracellular space] ⇌ Pentanoate [periplasm] | several | - | - | -
6E  Octadec 6 enoic acid transport via facilitated irreversible diffusion  extracellular to periplasm | Petroselaidic acid [extracellular space] → Petroselaidic acid [periplasm] | several | - | - | -
P xylene  outer membrane porin transport | P-methyltoluene [extracellular space] ⇌ P-methyltoluene [periplasm] | several | - | - | -
Salmochelin S4 Fe III transport via ton system extracellular | H+ [periplasm] + Salmochelin-S4-Fe-III [extracellular space] → H+ [cytosol] + Salmochelin-S4-Fe-III [periplasm] | several | - | (k141_101_88 and k141_168_1 and k141_168_2 and k141_26_7) or (k141_168_1 and k141_168_2 and k141_213_150 and k141_26_7) | -
Siroheme ton dependend transport system  extracellular to periplasm | H+ [periplasm] + Siroheme [extracellular space] → H+ [cytosol] + Siroheme [periplasm] | several | - | k141_168_1 and k141_168_2 and k141_62_19 | -
Trinitrotoluene transport via diffusion  extracellular to periplasm  irreversible | 2 4 6 Trinitrotoluene [extracellular space] → 2 4 6 Trinitrotoluene [periplasm] | several | - | - | -
Tetradecanoate transport via facilitated irreversible diffusion (extracellular to periplasm) | Tetradecanoate (n-C14:0) [extracellular space] → Tetradecanoate (n-C14:0) [periplasm] | several | - | k141_81_40 | -
Tetradecenoate transport via facilitated irreversible diffusion (extracellular to periplasm) | Tetradecenoate (n-C14:1) [extracellular space] → Tetradecenoate (n-C14:1) [periplasm] | several | - | k141_81_40 | -
Tetracycline transport via TolC system | H+ [periplasm] + Tetracycline [periplasm] → H+ [cytosol] + Tetracycline [extracellular space] | several | - | (k141_134_39 and k141_168_28 and k141_187_31) or (k141_168_176 and k141_168_177 and k141_168_178) or (k141_168_28 and k141_187_31 and k141_187_32) or (k141_172_12 and k141_187_31 and k141_187_32) | -
Uridine transport via diffusion (extracellular to periplasm) | Uridine [extracellular space] ⇌ Uridine [periplasm] | several | - | k141_187_83 | -
Vacenic acid  transport via  extracellular to periplasm | Vaccenic acid [extracellular space] → Vaccenic acid [periplasm] | several | - | - | -
Novobiocin transport via diffusion (extracellular to periplasm) | Novobiocin [extracellular space] ⇌ Novobiocin [periplasm] | several | - | none (spontaneous) | -
Novobiocin transport via TolC system | H+ [periplasm] + Novobiocin [periplasm] → H+ [cytosol] + Novobiocin [extracellular space] | several | - | (k141_134_39 and k141_168_28 and k141_187_31) or (k141_168_28 and k141_187_31 and k141_187_32) | -